A KEGG organism pathway
Organism: Aerococcus urinae (Prokaryotes > Bacteria > Bacilli > Aerococcus)
Projected from a reference pathway through KEGG orthologs, so not all of it need apply to this organism.
Only part of this genome's gene assignments is listed here.

Reactions
* 2-Hydroxymuconate <=> gamma-Oxalocrotonate (R03966, EC 5.3.2.6). Catalysed by 4-oxalocrotonate tautomerase: AWM73_07830.
* Acetaldehyde => Acetyl-CoA. Acetaldehyde + CoA + NAD+ <=> Acetyl-CoA + NADH + H+ (R00228, EC 1.2.1.10). Catalysed by acetaldehyde dehydrogenase / alcohol dehydrogenase: AWM73_00170.
* 2-Hydroxy-5-methyl-cis,cis-muconate <=> 2-Oxo-5-methyl-cis-muconate (R05389, EC 5.3.2.6). Catalysed by 4-oxalocrotonate tautomerase: AWM73_07830.
* 1-Hydroxymethylnaphthalene => 1-Naphthaldehyde. 1-Hydroxymethylnaphthalene + NAD+ <=> 1-Naphthaldehyde + NADH + H+ (R06917, EC 1.1.1.1). Catalysed by acetaldehyde dehydrogenase / alcohol dehydrogenase: AWM73_00170.
* (2-Naphthyl)methanol => 2-Naphthaldehyde. (2-Naphthyl)methanol + NAD+ <=> 2-Naphthaldehyde + NADH + H+ (R06927, EC 1.1.1.1). Catalysed by acetaldehyde dehydrogenase / alcohol dehydrogenase: AWM73_00170.

The pathway described above: Degradation of aromatic compounds - Aerococcus urinae
KEGG pathway aun01220
Class: Pathway map
